One subsystem of iBsu1147_modify (tibbdc/ecBSU1), a genome-scale metabolic model of Bacillus subtilis subsp. subtilis str. 168: 7 reactions and 8 genes.
The model file names no subsystems; reactions are grouped by the subsystem or pathway that their identifiers have in BiGG, VMH, KEGG or MetaCyc, so a group may be only a fragment of its pathway.

1. Carbonic anhydrase (EC 4.2.1.1)
   H+ + HCO3- ⇌ CO2 + H2O  (cytosol)
   Genes: ytiB or yvdA

2. Phosphate butyryltransferase (EC 2.3.1.19)
   Butanoyl-CoA + H+ + Orthophosphate ⇌ Butanoylphosphate + CoA  (cytosol)
   Genes: ptb

3. D-beta-hydroxybutyrate dehydrogenase (EC 1.1.1.30)
   (R)-3-Hydroxybutanoate + NAD+ ⇌ Acetoacetate + H+ + NADH  (cytosol)
   Genes: yxjF

4. Butyrate kinase (EC 2.7.2.7)
   Butanoic acid + ATP + H+ → ADP + Butanoylphosphate  (cytosol)
   Genes: buk

5. 3-hydroxyacyl-CoA dehydrogenase (EC 1.1.1.35)|3-hydroxybutyryl-CoA dehydrogenase (EC 1.1.1.157)
   Acetoacetyl-CoA + H+ + NADPH → (S)-3-Hydroxybutanoyl-CoA + NADP+  (cytosol)
   Genes: mmgB

6. NADH-dependent butanol dehydrogenase B (EC 1.1.1.-);NADH-dependent butanol dehydrogenase A (EC 1.1.1.-)(BSU31370)
   Butanal + H+ + NADH ⇌ 1-Butanol + NAD+  (cytosol)
   Genes: bdhK or bdhJ

7. (R)-Acetoin racemase
   Acetoin ⇌ (S)-acetoin  (cytosol)

Subsystem: Butanoate metabolism